# Cardiolipin Biosynthesis CL(18:0/20:2(11Z,14Z)/14:0/20:2(11Z,14Z)) (SMP0650895)

Organism: Rattus norvegicus
Category: Metabolite Pathway / Metabolic
Propagated by homology from SMP0212988

## Summary
Cardiolipin (CL) is an important component of the inner mitochondrial membrane where it constitutes about 20% of the total lipid composition. It is essential for the optimal function of numerous enzymes that are involved in mitochondrial energy metabolism (Wikipedia). Cardiolipin biosynthesis occurs mainly in the mitochondria, but there also exists an alternative synthesis route for CDP-diacylglycerol that takes place in the endoplasmic reticulum. This second route may supplement this pathway. All membrane-localized enzymes are coloured dark green in the image. First, dihydroxyacetone phosphate (or glycerone phosphate) from glycolysis is used by the cytosolic enzyme glycerol-3-phosphate dehydrogenase [NAD(+)] to synthesize sn-glycerol 3-phosphate. Second, the mitochondrial outer membrane enzyme glycerol-3-phosphate acyltransferase esterifies an acyl-group to the sn-1 position of sn-glycerol 3-phosphate to form 1-acyl-sn-glycerol 3-phosphate (lysophosphatidic acid or LPA). Third, the enzyme 1-acyl-sn-glycerol-3-phosphate acyltransferase converts LPA into phosphatidic acid (PA or 1,2-diacyl-sn-glycerol 3-phosphate) by esterifying an acyl-group to the sn-2 position of the glycerol backbone. PA is then transferred to the inner mitochondrial membrane to continue cardiolipin synthesis. Fourth, magnesium-dependent phosphatidate cytidylyltransferase catalyzes the conversion of PA into CDP-diacylglycerol. Fifth, CDP-diacylglycerol--glycerol-3-phosphate 3-phosphatidyltransferase synthesizes phosphatidylglycerophosphate (PGP). Sixth, phosphatidylglycerophosphatase and protein-tyrosine phosphatase dephosphorylates PGP to form phosphatidylglycerol (PG). Last, cardiolipin synthase catalyzes the synthesis of cardiolipin by transferring a phosphatidyl group from a second CDP-diacylglycerol to PG. It requires a divalent metal cation cofactor.

## References
PMID 15057822, PMID 22673903, PMID 15489334, PMID 15632090